Bacteroides sp. 20_3 (Tharos-ux/miscoto_tp): Arginine and Proline Metabolism
Organism: Parabacteroides sp. 20_3
20 reactions and 20 genes.

1. N-acetylornithine carbamoyltransferase (ACOCT), EC 2.1.3.9
   Carbamoyl phosphate + N(2)-acetyl-L-ornithine => phosphate + N-Acetyl-L-citrulline  (cytosol)
   Genes: 469591.4.peg.4373

2. acetylornithine transaminase (ACOTA), EC 2.6.1.11
   2-Oxoglutarate + N(2)-acetyl-L-ornithine <=> L-glutamate(1-) + 2-acetamido-5-oxopentanoate  (cytosol)
   Genes: 469591.4.peg.1433 or 469591.4.peg.3492

3. glutamate 5-kinase (GLU5K), EC 2.7.2.11
   L-glutamate(1-) + ATP => ADP + L-Glutamate 5-phosphate  (cytosol)
   Genes: 469591.4.peg.4370

4. Glutamate-5-semialdehyde dehydrogenase, reversible (G5SDr), EC 1.2.1.41
   H+ + NADPH + L-Glutamate 5-phosphate <=> NADP+ + phosphate + L-Glutamate 5-semialdehyde  (cytosol)
   Genes: 469591.4.peg.4371

5. ornithine transacetylase (ORNTAC), EC 2.3.1.35
   L-glutamate(1-) + N(2)-acetyl-L-ornithine <=> N-acetyl-L-glutamate(2-) + Ornithine  (cytosol)
   Genes: 469591.4.peg.94

6. acetylglutamate kinase (ACGK), EC 2.7.2.8
   ATP + N-acetyl-L-glutamate(2-) => ADP + N-acetyl-L-gamma-glutamyl phosphate(3-)  (cytosol)
   Genes: 469591.4.peg.3626

7. putative succinylornthine synthesis (hypothetical reaction) (HYPSUCORNS)
   Ornithine + Succinate => H2O + N2-Succinyl-L-ornithine  (cytosol)

8. Succinylornithine transaminase (SOTA), EC 2.6.1.81
   2-Oxoglutarate + N2-Succinyl-L-ornithine => L-glutamate(1-) + N2-Succinyl-L-glutamate 5-semialdehyde  (cytosol)
   Genes: 0000000.0.peg.3492

9. N-succinyl-L-ornithine transcarbamylase (SUCORNTC), EC 2.1.3.11
   Carbamoyl phosphate + N2-Succinyl-L-ornithine => phosphate + N-succinyl-L-citrulline  (cytosol)

10. N-succinyl-L-citrulline desuccinylase (spontaneous) (SUCCITRDSs)
   H2O + N-succinyl-L-citrulline => H+ + L-citrulline + Succinate  (cytosol)

11. ornithine transaminase (ORNTA), EC 2.6.1.13
   2-Oxoglutarate + Ornithine => L-glutamate(1-) + L-Glutamate 5-semialdehyde  (cytosol)
   Genes: 0000000.0.peg.3492

12. Agmantine deiminase (AGMD), EC 3.5.3.12
   H2O + agmatinium(2+) => Ammonium + N-Carbamoylputrescine  (cytosol)
   Genes: 0000000.0.peg.2584

13. N-Carbamoylputrescine amidase (NCPTRCA), EC 3.5.1.53
   2 H+ + H2O + N-Carbamoylputrescine => CO2 + Ammonium + Putrescine  (cytosol)
   Genes: 0000000.0.peg.2585

14. L-erythro-4-Hydroxyglutamate:2-oxoglutarate aminotransferase (EHGLAT), EC 2.6.1.1
   2-Oxoglutarate + erythro-4-hydroxy-L-glutamate(1-) => L-glutamate(1-) + 4-hydroxy-2-oxoglutarate(2-)  (cytosol)
   Genes: 0000000.0.peg.2267 or 0000000.0.peg.2335 or 0000000.0.peg.2517 or 0000000.0.peg.3902 or 0000000.0.peg.544

15. 2-dehydro-3-deoxy-phosphogluconate aldolase (DDPGA), EC 4.1.2.14
   4-hydroxy-2-oxoglutarate(2-) <=> pyruvate + glyoxylate  (cytosol)
   Genes: 0000000.0.peg.4793

16. 5-methylthioribose-1-phosphate isomerase (MTRI), EC 5.3.1.23
   5-Methylthio-5-deoxy-D-ribose 1-phosphate <=> 5-Methylthio-5-deoxy-D-ribulose 1-phosphate  (cytosol)
   Genes: 0000000.0.peg.4390

17. L-ProlineNADP+ 5-oxidoreductase (P5CRyr), EC 1.5.1.2
   NADP+ + L-proline <=> 2 H+ + NADPH + 1-Pyrroline-5-carboxylate  (cytosol)
   Genes: 469591.4.peg.4363

18. L-ProlineNAD+ 5-oxidoreductase (PRO1x), EC 1.5.1.2
   NAD+ + L-proline => 2 H+ + NADH + 1-Pyrroline-5-carboxylate  (cytosol)
   Genes: 0000000.0.peg.4363

19. Spermidine acetyltransferase (SPMDAT1), EC 2.3.1.57
   Acetyl-CoA + Spermidine => H+ + CoA + N(1)-acetylspermidinium(2+)  (cytosol)
   Genes: 0000000.0.peg.2265

20. Spermidine acetyltransferase (N8) (SPMDAT2), EC 2.3.1.57
   Acetyl-CoA + Spermidine => H+ + CoA + N(8)-acetylspermidinium(2+)  (cytosol)
   Genes: 0000000.0.peg.2265

Genes: 469591.4.peg.3626, 469591.4.peg.4373, 469591.4.peg.1433, 469591.4.peg.3492, 0000000.0.peg.2584, 0000000.0.peg.4793, 0000000.0.peg.2267, 0000000.0.peg.2335, 0000000.0.peg.2517, 0000000.0.peg.3902, 0000000.0.peg.544, 469591.4.peg.4371, 469591.4.peg.4370, 0000000.0.peg.4390, 0000000.0.peg.2585, 0000000.0.peg.3492, 469591.4.peg.94, 469591.4.peg.4363, 0000000.0.peg.4363, 0000000.0.peg.2265